# Metabolic pathways - Yersinia pseudotuberculosis YPIII (serotype O:3) (part 9 of 9)
KEGG pathway ypy01100
Organism: Yersinia pseudotuberculosis YPIII (serotype O:3) (Prokaryotes > Bacteria > Enterobacteria > Yersinia)
Projected from a reference pathway through KEGG orthologs, so not all of it need apply to this organism.

Further reactions
* Mannitol <=> D-Mannitol 1-phosphate. D-Mannitol 1-phosphate + H2O <=> Mannitol + Orthophosphate (R02167, EC 3.1.3.22). Catalysed by mannitol-1-/sugar-/sorbitol-6-phosphatase: YPK_1554; mannitol-1-/sugar-/sorbitol-6-/2-deoxyglucose-6-phosphatase: YPK_1808.
* D-Mannitol 1-phosphate <=> D-Fructose 6-phosphate. D-Mannitol 1-phosphate + NAD+ <=> D-Fructose 6-phosphate + NADH + H+ (R00758, EC 1.1.1.17). Catalysed by mannitol-1-phosphate 5-dehydrogenase: YPK_0027.
* Arachidonate <=> Phosphatidylcholine. Phosphatidylcholine + H2O <=> 1-Acyl-sn-glycero-3-phosphocholine + Arachidonate (R01317, EC 3.1.1.4). Catalysed by phospholipase A1/A2: YPK_3999.
* Nicotinamide-beta-riboside <=> Nicotinamide. Nicotinamide-beta-riboside + Orthophosphate <=> Nicotinamide + alpha-D-Ribose 1-phosphate (R02294, EC 2.4.2.1). Catalysed by purine-nucleoside phosphorylase: YPK_2911; purine-nucleoside phosphorylase: YPK_3624.
* Nicotinamide-beta-riboside <=> Nicotinamide D-ribonucleotide. Nicotinamide D-ribonucleotide + H2O <=> Nicotinamide-beta-riboside + Orthophosphate (R02323, EC 3.1.3.5). Catalysed by 5'-nucleotidase: YPK_3000; 5'/3'-nucleotidase: YPK_3428.
* Nicotinamide D-ribonucleotide <=> NAD+. NAD+ + H2O <=> AMP + Nicotinamide D-ribonucleotide (R00103, EC 3.6.1.22, 3.6.1.9). Catalysed by NAD+ diphosphatase: YPK_0349; nucleoside triphosphate diphosphatase: YPK_3448.
* Nicotinamide D-ribonucleotide <=> NAD+. ATP + Nicotinamide D-ribonucleotide <=> Diphosphate + NAD+ (R00137, EC 2.7.7.1, 2.7.7.18). Catalysed by nicotinate-nucleotide adenylyltransferase: YPK_3018; HTH-type transcriptional regulator, transcriptional repressor of NAD biosynthesis genes: YPK_3620.
* Nicotinamide D-ribonucleotide <=> Nicotinate D-ribonucleotide. Nicotinamide D-ribonucleotide + H2O <=> Nicotinate D-ribonucleotide + Ammonia (R02322, EC 3.5.1.42). Catalysed by nicotinamide-nucleotide amidase: YPK_3376.
* Nicotinamide-beta-riboside <=> Nicotinamide D-ribonucleotide. ATP + Nicotinamide-beta-riboside <=> ADP + Nicotinamide D-ribonucleotide (R02324, EC 2.7.1.22). Catalysed by HTH-type transcriptional regulator, transcriptional repressor of NAD biosynthesis genes: YPK_3620.
* L-Rhamnose <=> L-Rhamnulose (R02437, EC 5.3.1.14). Catalysed by L-rhamnose isomerase: YPK_3846.
* L-Rhamnulose <=> L-Rhamnulose 1-phosphate. ATP + L-Rhamnulose <=> ADP + L-Rhamnulose 1-phosphate (R03014, EC 2.7.1.5). Catalysed by rhamnulokinase: YPK_3845.
* L-Rhamnulose 1-phosphate <=> Glycerone phosphate. L-Rhamnulose 1-phosphate <=> Glycerone phosphate + (S)-Lactaldehyde (R02263, EC 4.1.2.19). Catalysed by rhamnulose-1-phosphate aldolase: YPK_3847.
* 2,4-Diketo-3-deoxy-L-fuconate <=> (S)-Lactate. 2,4-Diketo-3-deoxy-L-fuconate + H2O <=> (S)-Lactate + Pyruvate (R10691, EC 3.7.1.26). Catalysed by 2,4-didehydro-3-deoxy-L-rhamnonate hydrolase: YPK_2509.
* Deoxycytidine <=> Deoxyuridine. Deoxycytidine + H2O <=> Deoxyuridine + Ammonia (R02485, EC 3.5.4.5). Catalysed by cytidine deaminase: YPK_2561.
* Deoxyuridine <=> dUMP. ATP + Deoxyuridine <=> ADP + dUMP (R02099, EC 2.7.1.21). Catalysed by thymidine kinase: YPK_2073.
* Deoxyuridine <=> dUMP. dUMP + H2O <=> Deoxyuridine + Orthophosphate (R02102, EC 3.1.3.5, 3.1.3.89, 3.1.3.-). Catalysed by 5'-nucleotidase: YPK_3000; 5'/3'-nucleotidase: YPK_3428; 5'-deoxynucleotidase: YPK_1557; pyrimidine 5'-nucleotidase: YPK_1948.
* Deoxyuridine <=> Uracil. Deoxyuridine + Orthophosphate <=> Uracil + 2-Deoxy-D-ribose 1-phosphate (R02484, EC 2.4.2.3, 2.4.2.4, 2.4.2.1). Catalysed by uridine phosphorylase: YPK_3950; thymidine phosphorylase: YPK_3626; purine-nucleoside phosphorylase: YPK_2911; purine-nucleoside phosphorylase: YPK_3624.
* (R)-S-Lactoylglutathione <=> Methylglyoxal. (R)-S-Lactoylglutathione <=> Glutathione + Methylglyoxal (R02530, EC 4.4.1.5). Catalysed by lactoylglutathione lyase: YPK_1869.
* Mannitol <=> D-Mannitol 1-phosphate. Protein N(pi)-phospho-L-histidine + Mannitol <=> Protein histidine + D-Mannitol 1-phosphate (R02704, EC 2.7.1.197). Catalysed by mannitol PTS system EIIA component: YPK_0026.
* beta-D-Fructose 6-phosphate <=> alpha-D-Glucose 6-phosphate. alpha-D-Glucose 6-phosphate <=> beta-D-Fructose 6-phosphate (R02740, EC 5.3.1.9). Catalysed by glucose-6-phosphate isomerase: YPK_0373.
* 2-Deoxy-D-ribose 1-phosphate <=> 2-Deoxy-D-ribose 5-phosphate (R02749, EC 5.4.2.7). Catalysed by phosphopentomutase: YPK_3625.
* 2-Deoxy-D-ribose 5-phosphate <=> D-Glyceraldehyde 3-phosphate. 2-Deoxy-D-ribose 5-phosphate <=> D-Glyceraldehyde 3-phosphate + Acetaldehyde (R01066, EC 4.1.2.4). Catalysed by deoxyribose-phosphate aldolase: YPK_0418, YPK_2737, YPK_3627.
* 2-Deoxy-D-ribose 5-phosphate <=> Deoxyribose. 2-Deoxy-D-ribose 5-phosphate + ADP <=> Deoxyribose + ATP (R02750, EC 2.7.1.15). Catalysed by ribokinase: YPK_0417, YPK_4209.
* 3-Oxoacyl-[acyl-carrier protein] <=> (3R)-3-Hydroxyacyl-[acyl-carrier protein]. (3R)-3-Hydroxyacyl-[acyl-carrier protein] + NADP+ <=> 3-Oxoacyl-[acyl-carrier protein] + NADPH + H+ (R02767, EC 1.1.1.100). Catalysed by 3-oxoacyl-[acyl-carrier protein] reductase: YPK_1686, YPK_2609.
* (3R)-3-Hydroxyacyl-[acyl-carrier protein] <=> trans-2,3-Dehydroacyl-[acyl-carrier protein]. (3R)-3-Hydroxyacyl-[acyl-carrier protein] <=> trans-2,3-Dehydroacyl-[acyl-carrier protein] + H2O (R10208, EC 4.2.1.59). Catalysed by 3-hydroxyacyl-[acyl-carrier protein] dehydratase / trans-2-decenoyl-[acyl-carrier protein] isomerase: YPK_2634; 3-hydroxyacyl-[acyl-carrier-protein] dehydratase: YPK_1077, YPK_2611.
* UDP-N-acetylmuramoyl-L-alanine <=> UDP-N-acetylmuramoyl-L-alanyl-D-glutamate. ATP + UDP-N-acetylmuramoyl-L-alanine + D-Glutamate <=> ADP + Orthophosphate + UDP-N-acetylmuramoyl-L-alanyl-D-glutamate (R02783, EC 6.3.2.9). Catalysed by UDP-N-acetylmuramoylalanine--D-glutamate ligase: YPK_3520.
* UDP-N-acetylmuramoyl-L-alanyl-gamma-D-glutamyl-L-lysine <=> UDPMurNAc(oyl-L-Ala-D-gamma-Glu-L-Lys-D-Ala-D-Ala). ATP + UDP-N-acetylmuramoyl-L-alanyl-gamma-D-glutamyl-L-lysine + D-Alanyl-D-alanine <=> ADP + Orthophosphate + UDPMurNAc(oyl-L-Ala-D-gamma-Glu-L-Lys-D-Ala-D-Ala) (R04573, EC 6.3.2.10). Catalysed by UDP-N-acetylmuramoyl-tripeptide--D-alanyl-D-alanine ligase: YPK_3522.
* UDPMurNAc(oyl-L-Ala-D-gamma-Glu-L-Lys-D-Ala-D-Ala) <=> MurAc(oyl-L-Ala-D-gamma-Glu-L-Lys-D-Ala-D-Ala)-diphospho-undecaprenol. UDPMurNAc(oyl-L-Ala-D-gamma-Glu-L-Lys-D-Ala-D-Ala) + di-trans,poly-cis-Undecaprenyl phosphate <=> UMP + MurAc(oyl-L-Ala-D-gamma-Glu-L-Lys-D-Ala-D-Ala)-diphospho-undecaprenol (R05629, EC 2.7.8.13). Catalysed by phospho-N-acetylmuramoyl-pentapeptide-transferase: YPK_3521.
* MurAc(oyl-L-Ala-D-gamma-Glu-L-Lys-D-Ala-D-Ala)-diphospho-undecaprenol <=> Undecaprenyl-diphospho-N-acetylmuramoyl-(N-acetylglucosamine)-L-alanyl-gamma-D-glutamyl-L-lysyl-D-alanyl-D-alanine. MurAc(oyl-L-Ala-D-gamma-Glu-L-Lys-D-Ala-D-Ala)-diphospho-undecaprenol + UDP-N-acetyl-alpha-D-glucosamine <=> Undecaprenyl-diphospho-N-acetylmuramoyl-(N-acetylglucosamine)-L-alanyl-gamma-D-glutamyl-L-lysyl-D-alanyl-D-alanine + UDP (R05662, EC 2.4.1.227). Catalysed by UDP-N-acetylglucosamine--N-acetylmuramyl-(pentapeptide) pyrophosphoryl-undecaprenol N-acetylglucosamine transferase: YPK_3518.
* XTP <=> Xanthosine 5'-phosphate. XTP + H2O <=> Xanthosine 5'-phosphate + Diphosphate (R02720, EC 3.6.1.66). Catalysed by XTP/dITP diphosphohydrolase: YPK_0827.
* Pantetheine <=> Pantetheine 4'-phosphate. ATP + Pantetheine <=> ADP + Pantetheine 4'-phosphate (R02971, EC 2.7.1.33). Catalysed by type I pantothenate kinase: YPK_0328.
* UDP-N-acetylmuramoyl-L-alanine <=> UDP-N-acetylmuramate. ATP + UDP-N-acetylmuramate + L-Alanine <=> ADP + Orthophosphate + UDP-N-acetylmuramoyl-L-alanine (R03193, EC 6.3.2.8). Catalysed by UDP-N-acetylmuramate--alanine ligase: YPK_3517.
* O-Acetyl-L-homoserine <=> L-Cystathionine. O-Acetyl-L-homoserine + L-Cysteine <=> L-Cystathionine + Acetate (R03217, EC 2.5.1.48). Catalysed by cystathionine gamma-synthase: YPK_4095.
* 3-Hydroxyphenylacetate <=> 3,4-Dihydroxyphenylacetate. 3-Hydroxyphenylacetate + Oxygen + NADH + H+ <=> 3,4-Dihydroxyphenylacetate + NAD+ + H2O (R03299, EC 1.14.14.9). Catalysed by 4-hydroxyphenylacetate 3-monooxygenase: YPK_2453; flavin reductase (NADH): YPK_2452.
* 2-Carboxy-2,5-dihydro-5-oxofuran-2-acetate <=> 2-Oxo-2,3-dihydrofuran-5-acetate. 2-Carboxy-2,5-dihydro-5-oxofuran-2-acetate <=> 2-Oxo-2,3-dihydrofuran-5-acetate + CO2 (R03470, EC 4.1.1.44). Catalysed by 4-carboxymuconolactone decarboxylase: YPK_0448, YPK_2194.
* 2',3'-Cyclic AMP <=> 3'-AMP. 2',3'-Cyclic AMP + H2O <=> 3'-AMP (R03537, EC 3.1.4.16). Catalysed by 2',3'-cyclic-nucleotide 2'-phosphodiesterase / 3'-nucleotidase: YPK_3776.
* 3'-AMP <=> Adenosine. 3'-AMP + H2O <=> Adenosine + Orthophosphate (R01562, EC 3.1.3.6). Catalysed by 2',3'-cyclic-nucleotide 2'-phosphodiesterase / 3'-nucleotidase: YPK_3776; 5'/3'-nucleotidase: YPK_3428.
* 2',3'-Cyclic UMP <=> 3'-UMP. 2',3'-Cyclic UMP + H2O <=> 3'-UMP (R03538, EC 3.1.4.16). Catalysed by 2',3'-cyclic-nucleotide 2'-phosphodiesterase / 3'-nucleotidase: YPK_3776.
* 3'-UMP <=> Uridine. 3'-UMP + H2O <=> Uridine + Orthophosphate (R01877, EC 3.1.3.6). Catalysed by 2',3'-cyclic-nucleotide 2'-phosphodiesterase / 3'-nucleotidase: YPK_3776; 5'/3'-nucleotidase: YPK_3428.
* Carbamate <=> Carbamoyl phosphate. ATP + Carbamate <=> ADP + Carbamoyl phosphate (R01395, EC 6.3.5.5). Catalysed by carbamoyl-phosphate synthase large subunit: YPK_3582; carbamoyl-phosphate synthase small subunit: YPK_3583.
* D-Allose 6-phosphate <=> D-Allulose 6-phosphate (R09030, EC 5.3.1.6). Catalysed by ribose 5-phosphate isomerase B: YPK_3422.
* L-Selenocysteine <=> L-Alanine + Hydrogen selenide. L-Selenocysteine + Reduced acceptor <=> Hydrogen selenide + L-Alanine + Acceptor (R03599, EC 4.4.1.16). Catalysed by cysteine desulfurase / selenocysteine lyase: YPK_1851.
* Hydrogen selenide <=> Selenophosphoric acid. ATP + Hydrogen selenide + H2O <=> AMP + Selenophosphoric acid + Orthophosphate (R03595, EC 2.7.9.3). Catalysed by selenide, water dikinase: YPK_2089.
* Selenophosphoric acid <=> L-Selenocysteinyl-tRNA(Sec). L-Seryl-tRNA(Sec) + Selenophosphoric acid <=> L-Selenocysteinyl-tRNA(Sec) + Orthophosphate (R08219, EC 2.9.1.1). Catalysed by L-seryl-tRNA(Ser) seleniumtransferase: YPK_0042.
* Linoleate <=> Phosphatidylcholine. Phosphatidylcholine + H2O <=> 1-Acyl-sn-glycero-3-phosphocholine + Linoleate (R07064, EC 3.1.1.4). Catalysed by phospholipase A1/A2: YPK_3999.
* Glutaminyl-tRNA <=> L-Glutamine. ATP + L-Glutamine + tRNA(Gln) <=> AMP + Diphosphate + Glutaminyl-tRNA (R03652, EC 6.1.1.18). Catalysed by glutaminyl-tRNA synthetase: YPK_2994.
* 2-Dehydro-3-deoxy-L-fuconate <=> L-Fuconate. L-Fuconate <=> 2-Dehydro-3-deoxy-L-fuconate + H2O (R03688, EC 4.2.1.68). Catalysed by L-fuconate dehydratase: YPK_2508.
* Phylloquinone <=> Phylloquinol. Phylloquinone + NADH + H+ <=> Phylloquinol + NAD+ (R03816, EC 1.6.5.2). Catalysed by NAD(P)H dehydrogenase (quinone): YPK_2363; NAD(P)H dehydrogenase (quinone): YPK_1727.
* 2',3'-Cyclic CMP <=> 3'-CMP. 2',3'-Cyclic CMP + H2O <=> 3'-CMP (R03929, EC 3.1.4.16). Catalysed by 2',3'-cyclic-nucleotide 2'-phosphodiesterase / 3'-nucleotidase: YPK_3776.
* 3'-CMP <=> Cytidine. 3'-CMP + H2O <=> Cytidine + Orthophosphate (R02370, EC 3.1.3.6). Catalysed by 2',3'-cyclic-nucleotide 2'-phosphodiesterase / 3'-nucleotidase: YPK_3776; 5'/3'-nucleotidase: YPK_3428.
* 3-Hydroxyisovaleryl-CoA <=> 3-Methylcrotonyl-CoA. 3-Hydroxyisovaleryl-CoA <=> 3-Methylcrotonyl-CoA + H2O (R04137, EC 4.2.1.17). Catalysed by 3-hydroxyacyl-CoA dehydrogenase / enoyl-CoA hydratase / 3-hydroxybutyryl-CoA epimerase: YPK_1509; 3-hydroxyacyl-CoA dehydrogenase / enoyl-CoA hydratase / 3-hydroxybutyryl-CoA epimerase / enoyl-CoA isomerase: YPK_3933.
* Globoside <=> alpha-D-Galactosyl-(1->4)-beta-D-galactosyl-(1->4)-beta-D-glucosyl-(1<->1)-ceramide. alpha-D-Galactosyl-(1->4)-beta-D-galactosyl-(1->4)-beta-D-glucosyl-(1<->1)-ceramide + N-Acetyl-D-galactosamine <=> Globoside + H2O (R04184, EC 3.2.1.52). Catalysed by hexosaminidase: YPK_2992.
* alpha-D-Galactosyl-(1->4)-beta-D-galactosyl-(1->4)-beta-D-glucosyl-(1<->1)-ceramide <=> Lactosylceramide. alpha-D-Galactosyl-(1->4)-beta-D-galactosyl-(1->4)-beta-D-glucosyl-(1<->1)-ceramide + H2O <=> D-Galactose + Lactosylceramide (R03618, EC 3.2.1.22). Catalysed by alpha-galactosidase: YPK_2493.
* (2S,3S)-3-Hydroxy-2-methylbutanoyl-CoA <=> 2-Methylacetoacetyl-CoA. (2S,3S)-3-Hydroxy-2-methylbutanoyl-CoA + NAD+ <=> 2-Methylacetoacetyl-CoA + NADH + H+ (R04203, EC 1.1.1.35). Catalysed by 3-hydroxyacyl-CoA dehydrogenase / enoyl-CoA hydratase / 3-hydroxybutyryl-CoA epimerase: YPK_1509; 3-hydroxyacyl-CoA dehydrogenase / enoyl-CoA hydratase / 3-hydroxybutyryl-CoA epimerase / enoyl-CoA isomerase: YPK_3933.
* (2S,3S)-3-Hydroxy-2-methylbutanoyl-CoA <=> 2-Methylbut-2-enoyl-CoA. (2S,3S)-3-Hydroxy-2-methylbutanoyl-CoA <=> 2-Methylbut-2-enoyl-CoA + H2O (R04204, EC 4.2.1.17). Catalysed by 3-hydroxyacyl-CoA dehydrogenase / enoyl-CoA hydratase / 3-hydroxybutyryl-CoA epimerase: YPK_1509; 3-hydroxyacyl-CoA dehydrogenase / enoyl-CoA hydratase / 3-hydroxybutyryl-CoA epimerase / enoyl-CoA isomerase: YPK_3933.
* 4-Carboxy-4-hydroxy-2-oxoadipate <=> (1E)-4-Oxobut-1-ene-1,2,4-tricarboxylate. 4-Carboxy-4-hydroxy-2-oxoadipate <=> (1E)-4-Oxobut-1-ene-1,2,4-tricarboxylate + H2O (R04478, EC 4.2.1.83). Catalysed by 4-oxalomesaconate hydratase: YPK_4120.
* N-Acetyl-D-galactosaminyl-(N-acetylneuraminyl)-D-galactosyl-D-glucosylceramide <=> GM3. N-Acetyl-D-galactosaminyl-(N-acetylneuraminyl)-D-galactosyl-D-glucosylceramide + H2O <=> GM3 + N-Acetyl-D-galactosamine (R04586, EC 3.2.1.52). Catalysed by hexosaminidase: YPK_2992.
* 5-Hydroxykynurenamine <=> 5-Hydroxykynurenine. 5-Hydroxykynurenamine + CO2 <=> 5-Hydroxykynurenine (R04909, EC 4.1.1.28). Catalysed by aromatic-L-amino-acid/L-tryptophan decarboxylase: YPK_2867.
* L-Selenocysteine <=> L-Selenocystathionine. O-Phosphorylhomoserine + L-Selenocysteine <=> L-Selenocystathionine + Orthophosphate (R04944, EC 2.5.1.48). Catalysed by cystathionine gamma-synthase: YPK_4095.
* L-Selenocystathionine <=> Selenohomocysteine. L-Selenocystathionine + H2O <=> Selenohomocysteine + Ammonia + Pyruvate (R04941, EC 4.4.1.13). Catalysed by cysteine-S-conjugate beta-lyase: YPK_0671, YPK_3894; cysteine-S-conjugate beta-lyase: YPK_1417, YPK_1968.
* Selenohomocysteine <=> L-Selenomethionine. Selenohomocysteine + 5-Methyltetrahydropteroyltri-L-glutamate <=> L-Selenomethionine + Tetrahydropteroyltri-L-glutamate (R09365, EC 2.1.1.13, 2.1.1.14). Catalysed by 5-methyltetrahydrofolate--homocysteine methyltransferase: YPK_0368; 5-methyltetrahydropteroyltriglutamate--homocysteine methyltransferase: YPK_3952.
* L-Selenomethionine <=> Selenomethionyl-tRNA(Met). ATP + L-Selenomethionine + tRNA(Met) <=> AMP + Diphosphate + Selenomethionyl-tRNA(Met) (R04773, EC 6.1.1.10). Catalysed by methionyl-tRNA synthetase: YPK_2554.
* L-Selenocysteine <=> L-Selenocystathionine. O-Succinyl-L-homoserine + L-Selenocysteine <=> L-Selenocystathionine + Succinate (R04946, EC 2.5.1.48). Catalysed by cystathionine gamma-synthase: YPK_4095.
* GA2 <=> Lactosylceramide. GA2 + H2O <=> Lactosylceramide + N-Acetyl-D-galactosamine (R03492, EC 3.2.1.52). Catalysed by hexosaminidase: YPK_2992.
* 2',3'-Cyclic GMP <=> Guanosine 3'-phosphate. 2',3'-Cyclic GMP + H2O <=> Guanosine 3'-phosphate (R05135, EC 3.1.4.16). Catalysed by 2',3'-cyclic-nucleotide 2'-phosphodiesterase / 3'-nucleotidase: YPK_3776.
* Guanosine 3'-phosphate <=> Guanosine. Guanosine 3'-phosphate + H2O <=> Guanosine + Orthophosphate (R02148, EC 3.1.3.6). Catalysed by 2',3'-cyclic-nucleotide 2'-phosphodiesterase / 3'-nucleotidase: YPK_3776; 5'/3'-nucleotidase: YPK_3428.
* trans-3-Chloroallyl aldehyde <=> trans-3-Chloro-2-propene-1-ol. trans-3-Chloro-2-propene-1-ol + NAD+ <=> trans-3-Chloroallyl aldehyde + NADH + H+ (R05233, EC 1.1.1.1). Catalysed by S-(hydroxymethyl)glutathione dehydrogenase / alcohol dehydrogenase: YPK_2571; acetaldehyde dehydrogenase / alcohol dehydrogenase: YPK_2072.
* cis-3-Chloroallyl aldehyde <=> cis-3-Chloro-2-propene-1-ol. cis-3-Chloro-2-propene-1-ol + NAD+ <=> cis-3-Chloroallyl aldehyde + NADH + H+ (R05234, EC 1.1.1.1). Catalysed by S-(hydroxymethyl)glutathione dehydrogenase / alcohol dehydrogenase: YPK_2571; acetaldehyde dehydrogenase / alcohol dehydrogenase: YPK_2072.
* cis-2-Chloro-4-carboxymethylenebut-2-en-1,4-olide <=> 2-Chloromaleylacetate. cis-2-Chloro-4-carboxymethylenebut-2-en-1,4-olide + H2O <=> 2-Chloromaleylacetate (R05511, EC 3.1.1.45). Catalysed by carboxymethylenebutenolidase: YPK_3951.
* D-Arabitol <=> D-Xylulose. D-Arabitol + NAD+ <=> D-Xylulose + NADH + H+ (R05604, EC 1.1.1.11). Catalysed by D-arabinitol 4-dehydrogenase: YPK_1922.
* Reduced riboflavin <=> Riboflavin. Reduced riboflavin + NADP+ <=> Riboflavin + NADPH + H+ (R05707, EC 1.5.1.41). Catalysed by NAD(P)H-flavin reductase: YPK_3935.
* L-Allothreonine <=> Glycine. L-Allothreonine <=> Glycine + Acetaldehyde (R06171, EC 4.1.2.48). Catalysed by threonine aldolase: YPK_2705.
* (R,R)-Tartaric acid <=> 2-Hydroxy-3-oxosuccinate. (R,R)-Tartaric acid + NAD+ <=> 2-Hydroxy-3-oxosuccinate + NADH + H+ (R06180, EC 1.1.1.93). Catalysed by tartrate dehydrogenase/decarboxylase / D-malate dehydrogenase: YPK_1616.
* 1-(1-Alkenyl)-sn-glycero-3-phosphoethanolamine <=> O-1-Alk-1-enyl-2-acyl-sn-glycero-3-phosphoethanolamine. O-1-Alk-1-enyl-2-acyl-sn-glycero-3-phosphoethanolamine + H2O <=> 1-(1-Alkenyl)-sn-glycero-3-phosphoethanolamine + Carboxylate (R07379, EC 3.1.1.4). Catalysed by phospholipase A1/A2: YPK_3999.
* (R)-Lipoate <=> Lipoyl-AMP. ATP + (R)-Lipoate <=> Diphosphate + Lipoyl-AMP (R07770, EC 6.3.1.20). Catalysed by lipoate---protein ligase: YPK_1839.
* 4-Fluoromuconolactone <=> 2-Maleylacetate. 4-Fluoromuconolactone + H2O <=> 2-Maleylacetate + Hydrofluoric acid (R08121, EC 3.1.1.45). Catalysed by carboxymethylenebutenolidase: YPK_3951.
* N-Acetyl-D-galactosamine <=> N-Acetyl-D-galactosamine 6-phosphate. N-Acetyl-D-galactosamine + Protein N(pi)-phospho-L-histidine <=> N-Acetyl-D-galactosamine 6-phosphate + Protein histidine (R08366, EC 2.7.1.-). Catalysed by N-acetylgalactosamine PTS system EIIA component: YPK_0989; N-acetylgalactosamine PTS system EIIB component: YPK_0992; N-acetylgalactosamine PTS system EIIC component: YPK_0991; N-acetylgalactosamine PTS system EIID component: YPK_0990.
* N-Acetyl-D-galactosamine 6-phosphate <=> D-Galactosamine 6-phosphate. N-Acetyl-D-galactosamine 6-phosphate + H2O <=> D-Galactosamine 6-phosphate + Acetate (R05168, EC 3.5.1.-). Catalysed by N-acetylgalactosamine-6-phosphate deacetylase: YPK_0988.
* D-Galactosamine <=> D-Galactosamine 6-phosphate. D-Galactosamine + Protein N(pi)-phospho-L-histidine <=> D-Galactosamine 6-phosphate + Protein histidine (R08367, EC 2.7.1.-). Catalysed by N-acetylgalactosamine PTS system EIIA component: YPK_0989.
* FADH2 <=> FAD. FADH2 + NAD+ <=> FAD + NADH + H+ (R09748, EC 1.5.1.36). Catalysed by flavin reductase (NADH): YPK_2452.
* Reduced riboflavin <=> Riboflavin. Reduced riboflavin + NAD+ <=> Riboflavin + NADH + H+ (R09750, EC 1.5.1.36, 1.5.1.41). Catalysed by flavin reductase (NADH): YPK_2452; NAD(P)H-flavin reductase: YPK_3935.
* 1D-chiro-Inositol <=> 1-Keto-D-chiro-inositol. 1D-chiro-Inositol + NAD+ <=> 1-Keto-D-chiro-inositol + NADH + H+ (R09951, EC 1.1.1.369). Catalysed by myo-inositol 2-dehydrogenase / D-chiro-inositol 1-dehydrogenase: YPK_3046.
* Linamarin <=> Acetone cyanohydrin. Linamarin + H2O <=> Acetone cyanohydrin + beta-D-Glucose (R10040, EC 3.2.1.21). Catalysed by beta-glucosidase: YPK_0593, YPK_3072.
* Biotin sulfoxide <=> Biotin. Biotin sulfoxide + NADPH + H+ <=> Biotin + NADP+ + H2O (R10127, EC 1.-.-.-). Catalysed by biotin/methionine sulfoxide reductase: YPK_1026.
* 2-Dehydro-3-deoxy-L-fuconate <=> 2,4-Diketo-3-deoxy-L-fuconate. 2-Dehydro-3-deoxy-L-fuconate + NAD+ <=> 2,4-Diketo-3-deoxy-L-fuconate + NADH + H+ (R10690, EC 1.1.1.434). Catalysed by 2-dehydro-3-deoxy-L-fuconate 4-dehydrogenase: YPK_2510.
* L-Allothreonine <=> L-2-Amino-3-oxobutanoic acid. L-Allothreonine + NADP+ <=> L-2-Amino-3-oxobutanoic acid + NADPH + H+ (R10851, EC 1.1.1.381). Catalysed by 3-hydroxy acid dehydrogenase / malonic semialdehyde reductase: YPK_1976.
* (S)-2-Aminobutanoate <=> 2-Oxobutanoate. (S)-2-Aminobutanoate + 2-Oxoglutarate <=> 2-Oxobutanoate + L-Glutamate (R10991, EC 2.6.1.42). Catalysed by branched-chain amino acid aminotransferase: YPK_4059.
* (S)-2-Aminobutanoate <=> gamma-L-Glutamyl-L-2-aminobutyrate. ATP + L-Glutamate + (S)-2-Aminobutanoate <=> ADP + Orthophosphate + gamma-L-Glutamyl-L-2-aminobutyrate (R10993, EC 6.3.2.2). Catalysed by glutamate---cysteine ligase: YPK_3369.
* gamma-L-Glutamyl-L-2-aminobutyrate <=> Ophthalmate. ATP + gamma-L-Glutamyl-L-2-aminobutyrate + Glycine <=> ADP + Orthophosphate + Ophthalmate (R10994, EC 6.3.2.3). Catalysed by glutathione synthase: YPK_0838.
* (R)-Lipoate <=> Enzyme N6-(lipoyl)lysine. ATP + (R)-Lipoate + [Lipoyl-carrier protein]-L-lysine <=> Protein N6-(lipoyl)lysine + AMP + Diphosphate (R11143, EC 6.3.1.20). Catalysed by lipoate---protein ligase: YPK_1839.
* H. pylori KDO2-lipid IVA <=> Stearoyl-KDO2-lipid IVA. Octadecanoyl-[acyl-carrier protein] + H. pylori KDO2-lipid IVA <=> Stearoyl-KDO2-lipid IVA + Acyl-carrier protein (R12193, EC 2.3.1.-). Catalysed by Kdo2-lipid IVA lauroyltransferase/acyltransferase: YPK_1665.
* Acyl-[acyl-carrier protein] <=> Acyl phosphate. Acyl-[acyl-carrier protein] + Orthophosphate <=> Acyl phosphate + Acyl-carrier protein (R12240, EC 2.3.1.274). Catalysed by phosphate acyltransferase: YPK_1683.
* (R)-Lipoate <=> Lipoylprotein. ATP + (R)-Lipoate + Glycine cleavage system H <=> Lipoylprotein + AMP + Diphosphate (R12433, EC 6.3.1.20). Catalysed by lipoate---protein ligase: YPK_1839.
* Dihydrolipoate <=> Dihydrolipoyl-AMP. ATP + Dihydrolipoate <=> Dihydrolipoyl-AMP + Diphosphate (R12434). Catalysed by lipoate---protein ligase: YPK_1839.
* Daidzin <=> Daidzein. Daidzin + H2O <=> Daidzein + beta-D-Glucose (R13051, EC 3.2.1.21). Catalysed by beta-glucosidase: YPK_0593, YPK_3072.
* Acyl-[acyl-carrier protein] + Malonyl-[acyl-carrier protein] <=> 3-Oxoacyl-[acyl-carrier protein] + CO2 + Acyl-carrier protein (R02768, EC 2.3.1.179, 2.3.1.41). Catalysed by 3-oxoacyl-[acyl-carrier-protein] synthase I: YPK_1520, YPK_2610; 3-oxoacyl-[acyl-carrier-protein] synthase II: YPK_1688, YPK_2636.

Other genes on the map
* YPK_2962: cyd operon protein YbgT [K00424; EC 7.1.1.7]
* YPK_4220: ATP synthase F0, A subunit [K02108]
* YPK_4222: ATP synthase F0, B subunit [K02109]
* YPK_4221: ATP synthase F0, C subunit [K02110]
* YPK_4224: ATP synthase F1, alpha subunit [K02111; EC 7.1.2.2, 7.2.2.1]
* YPK_4226: ATP synthase F1, beta subunit [K02112; EC 7.1.2.2, 7.2.2.1]
* YPK_4223: ATP synthase F1, delta subunit [K02113]
* YPK_4227: ATP synthase F1, epsilon subunit [K02114]
* YPK_4225: ATP synthase F1, gamma subunit [K02115]
* YPK_3243: cytochrome o ubiquinol oxidase, subunit III [K02299]
* YPK_3244: cytochrome o ubiquinol oxidase subunit IV [K02300]
* YPK_2997: glucosamine-6-phosphate isomerase [K02564; EC 3.5.99.6]
* YPK_4148: lipopolysaccharide heptosyltransferase I [K02841; EC 2.4.99.23]
* YPK_4147: lipopolysaccharide heptosyltransferase II [K02843; EC 2.4.99.24]
* YPK_3647: lipopolysaccharide heptosyltransferase III [K02849; EC 2.4.99.25]
* YPK_3524: Peptidoglycan glycosyltransferase [K03587; EC 3.4.16.4]
* YPK_0535: monofunctional biosynthetic peptidoglycan transglycosylase [K03814; EC 2.4.99.28]
* YPK_1702: FAD-dependent pyridine nucleotide-disulphide oxidoreductase [K03885; EC 1.6.5.9]
* YPK_3463: penicillin-binding protein 1B [K05365; EC 2.4.99.28, 3.4.16.4]
* YPK_0219: penicillin-binding protein, 1A family [K05366; EC 2.4.99.28, 3.4.16.4]
* YPK_3054: penicillin-binding protein 1C [K05367; EC 2.4.99.28]
* YPK_3021: penicillin-binding protein 2 [K05515; EC 3.4.16.4]
* YPK_2740: Serine-type D-Ala-D-Ala carboxypeptidase [K07258; EC 3.4.16.4]
* YPK_3024: Serine-type D-Ala-D-Ala carboxypeptidase [K07258; EC 3.4.16.4]
* YPK_3740: D-alanyl-D-alanine carboxypeptidase/D-alanyl-D-alanine-endopeptidase [K07259; EC 3.4.16.4, 3.4.21.-]
* YPK_3714: Sterol-binding domain protein [K24843]

Modules complete in this genome
* Valine/isoleucine biosynthesis, pyruvate => valine / 2-oxobutanoate => isoleucine (M00019)
* Serine biosynthesis, glycerate-3P => serine (M00020)
* Cysteine biosynthesis, serine => cysteine (M00021)
* Shikimate pathway, phosphoenolpyruvate + erythrose-4P => chorismate (M00022)
* Tryptophan biosynthesis, chorismate => tryptophan (M00023)
* Phenylalanine biosynthesis, chorismate => phenylpyruvate => phenylalanine (M00024)
* Tyrosine biosynthesis, chorismate => HPP => tyrosine (M00025)
* Riboflavin biosynthesis, plants and bacteria, GTP => riboflavin/FMN/FAD (M00125)
* Tetrahydrofolate biosynthesis, GTP => THF (M00126)
* Fumarate reductase, prokaryotes (M00150)
* Histidine biosynthesis, PRPP => histidine (M00026)
* Ornithine biosynthesis, glutamate => ornithine (M00028)
* Thiamine biosynthesis, prokaryotes, AIR (+ DXP/tyrosine) => TMP/TPP (M00127)
* De novo purine biosynthesis, PRPP + glutamine => IMP (M00048)
* Adenine ribonucleotide biosynthesis, IMP => ADP,ATP (M00049)
* Guanine ribonucleotide biosynthesis, IMP => GDP,GTP (M00050)
* De novo pyrimidine biosynthesis, glutamine (+ PRPP) => UMP (M00051)
* Pyrimidine ribonucleotide biosynthesis, UMP => UDP/UTP,CDP/CTP (M00052)
* Deoxyribonucleotide biosynthesis, ADP/GDP/CDP/UDP => dATP/dGTP/dCTP/dUTP (M00053)
* Methionine salvage pathway (M00034)
* beta-Oxidation, acyl-CoA synthesis (M00086)
* KDO2-lipid A biosynthesis, Raetz pathway, LpxL-LpxM type (M00060)
* Glucuronate degradation, glucuronate => pyruvate + glyceraldehyde-3P (M00061)
* CMP-KDO biosynthesis, ribulose-5P => CMP-KDO (M00063)
* ADP-LDmanHep biosynthesis, sedoheptulose-7P => ADP-LDmanHep (M00064)
* Cytochrome bd ubiquinol oxidase (M00153)
* Histidine degradation, histidine => N-formiminoglutamate => glutamate (M00045)
* NADH:quinone oxidoreductase, prokaryotes (M00144)
* Succinate dehydrogenase, prokaryotes (M00149)
* Citrate cycle, first carbon oxidation, oxaloacetate => 2-oxoglutarate (M00010)
* Citrate cycle, second carbon oxidation, 2-oxoglutarate => oxaloacetate (M00011)
* Glyoxylate cycle (M00012)
* Glycolysis, core module involving three-carbon compounds (M00002)
* Gluconeogenesis, oxaloacetate => fructose-6P (M00003)
* Pentose phosphate pathway (Pentose phosphate cycle) (M00004)
* PRPP biosynthesis, ribose-5P => PRPP (M00005)
* Pentose phosphate pathway, oxidative phase, glucose-6P => ribulose-5P (M00006)
* Glycolysis (Embden-Meyerhof pathway), glucose => pyruvate (M00001)
* NAD biosynthesis, aspartate => quinolinate => NAD (M00115)
* Menaquinone biosynthesis, chorismate (+ polyprenyl-PP) => menaquinol (M00116)
* Ubiquinone biosynthesis, prokaryotes, chorismate (+ polyprenyl-PP) => ubiquinol (M00117)
* Glutathione biosynthesis, glutamate => glutathione (M00118)
* Pantothenate biosynthesis, valine/L-aspartate => pantothenate (M00119)
* Pentose phosphate pathway, non-oxidative phase, fructose-6P => ribose-5P (M00007)
* Entner-Doudoroff pathway, glucose-6P => glyceraldehyde-3P + pyruvate (M00008)
* Citrate cycle (TCA cycle, Krebs cycle) (M00009)
* Proline biosynthesis, glutamate => proline (M00015)
* Lysine biosynthesis, succinyl-DAP pathway, aspartate => lysine (M00016)
* Methionine biosynthesis, aspartate => homoserine => methionine (M00017)
* Threonine biosynthesis, aspartate => homoserine => threonine (M00018)
* Coenzyme A biosynthesis, pantothenate => CoA (M00120)
* Heme biosynthesis, plants and bacteria, glutamate => heme (M00121)
* Biotin biosynthesis, pimeloyl-ACP/CoA => biotin (M00123)
* Pyridoxal phosphate biosynthesis, erythrose-4P => pyridoxal-P (M00124)
* Assimilatory sulfate reduction, sulfate => H2S (M00176)
* Homoprotocatechuate degradation, homoprotocatechuate => 2-oxohept-3-enedioate (M00533)
* UDP-Glc biosynthesis, Glc => UDP-Glc (M00549)
* Betaine biosynthesis, choline => betaine (M00555)
* Glycine cleavage system (M00621)
* Galactose degradation, Leloir pathway, galactose => alpha-D-glucose-1P (M00632)
* Und-P-alpha-L-Ara4N biosynthesis, UDP-Glc => UDP-L-Ara4FN => Und-P-alpha-L-Ara4N (M00761)
* Cytochrome o ubiquinol oxidase (M00417)
* UDP-Gal biosynthesis, Gal => UDP-Gal (M00554)
* Dissimilatory nitrate reduction, nitrate => ammonia (M00530)
* Isoleucine biosynthesis, threonine => 2-oxobutanoate => isoleucine (M00570)
* Galacturonate degradation, bacteria, galacturonate => pyruvate + glyceraldehyde-3P (M00631)
* F-type ATPase, prokaryotes and chloroplasts (M00157)
* Phosphate acetyltransferase-acetate kinase pathway, acetyl-CoA => acetate (M00579)
* Leucine biosynthesis, 2-oxoisovalerate => 2-oxoisocaproate (M00432)
* Fatty acid biosynthesis, initiation (M00082)
* Fatty acid biosynthesis, elongation (M00083)
* CAM (Crassulacean acid metabolism), dark (M00168)
* Pyruvate oxidation, pyruvate => acetyl-CoA (M00307)
* beta-Oxidation (M00087)
* Phosphatidylethanolamine (PE) biosynthesis, PA => PS => PE (M00093)
* Arginine biosynthesis, ornithine => arginine (M00844)
* Siroheme biosynthesis, glutamyl-tRNA => siroheme (M00846)
* Glycogen degradation, glycogen => glucose-6P (M00855)
* Glycogen biosynthesis, glucose-1P => glycogen/starch (M00854)
* Arginine succinyltransferase pathway, arginine => glutamate (M00879)
* Lipoic acid biosynthesis, plants and bacteria, octanoyl-ACP => dihydrolipoyl-E2/H (M00881)
* Molybdenum cofactor biosynthesis, GTP => molybdenum cofactor (M00880)
* Pyrimidine deoxyribonucleotide biosynthesis, UDP => dTTP (M00938)
* Proline degradation, proline => glutamate (M00970)
* UDP-GlcNAc biosynthesis, prokaryotes, Fru-6P => UDP-GlcNAc (M00909)
* Aerobactin biosynthesis, lysine => aerobactin (M00918)
* Ubiquinone biosynthesis, O2-independent, prokaryotes, chorismate (+ polyprenyl-PP) => ubiquinol (M00989)
* UDP-MurNAc biosynthesis, Fru-6P => UDP-MurNAc (M00995)
* GDP-L-Fuc biosynthesis, GDP-Man => GDP-L-Fuc (M01016)
* PreQ1 biosynthesis, GTP => 7-Aminomethyl-7-deazaguanine (M00988)
* UDP-ManNAcA biosynthesis, UDP-GlcNAc => UDP-ManNAcA (M01014)
* dTDP-D-Fuc4NAc biosynthesis, Glc-1P => dTDP-D-Fuc4NAc (M01025)
* GDP-Man biosynthesis, Fru-6P => GDP-Man (M01000)

Related pathways
* Glycolysis / Gluconeogenesis; Citrate cycle (TCA cycle); Pentose phosphate pathway; Pentose and glucuronate interconversions; Fructose and mannose metabolism; Galactose metabolism; Ascorbate and aldarate metabolism; Fatty acid biosynthesis; Fatty acid degradation; Ubiquinone and other terpenoid-quinone biosynthesis; Oxidative phosphorylation; Arginine biosynthesis; Purine metabolism; Pyrimidine metabolism; Alanine, aspartate and glutamate metabolism; Glycine, serine and threonine metabolism; Monobactam biosynthesis; Cysteine and methionine metabolism; Valine, leucine and isoleucine degradation; Valine, leucine and isoleucine biosynthesis; Lysine biosynthesis; Lysine degradation; Arginine and proline metabolism; Carbapenem biosynthesis; Histidine metabolism; Tyrosine metabolism; Phenylalanine metabolism; Chlorocyclohexane and chlorobenzene degradation; Benzoate degradation; Fluorobenzoate degradation; Tryptophan metabolism; Phenylalanine, tyrosine and tryptophan biosynthesis; Novobiocin biosynthesis; beta-Alanine metabolism; Taurine and hypotaurine metabolism; Phosphonate and phosphinate metabolism; Selenocompound metabolism; Cyanoamino acid metabolism; D-Amino acid metabolism; Glutathione metabolism; Starch and sucrose metabolism; Other glycan degradation; Amino sugar and nucleotide sugar metabolism; Streptomycin biosynthesis; Polyketide sugar unit biosynthesis; Acarbose and validamycin biosynthesis; Lipopolysaccharide biosynthesis; O-Antigen nucleotide sugar biosynthesis; O-Antigen repeat unit biosynthesis; Exopolysaccharide biosynthesis; Peptidoglycan biosynthesis; Teichoic acid biosynthesis; Glycerolipid metabolism; Inositol phosphate metabolism; Glycerophospholipid metabolism; Ether lipid metabolism; alpha-Linolenic acid metabolism; Sphingolipid metabolism; Pyruvate metabolism; Toluene degradation; Chloroalkane and chloroalkene degradation; Naphthalene degradation; Aminobenzoate degradation; Glyoxylate and dicarboxylate metabolism; Nitrotoluene degradation; Propanoate metabolism; Butanoate metabolism; C5-Branched dibasic acid metabolism; One carbon pool by folate; Methane metabolism; Thiamine metabolism; Riboflavin metabolism; Vitamin B6 metabolism; Nicotinate and nicotinamide metabolism; Pantothenate and CoA biosynthesis; Biotin metabolism; Lipoic acid metabolism; Folate biosynthesis; Porphyrin metabolism; Terpenoid backbone biosynthesis; Pinene, camphor and geraniol degradation; Nitrogen metabolism; Sulfur metabolism; Caprolactam degradation; Degradation of flavonoids; Biosynthesis of various other secondary metabolites; Biosynthesis of various plant secondary metabolites; Biosynthesis of unsaturated fatty acids; Biosynthesis of siderophore group nonribosomal peptides
